Cardiolipin Biosynthesis CL(12:0/13:0/i-18:0/21:0) (SMP0264255)

Organism: Mus musculus
Category: Metabolite Pathway / Metabolic

Description
Cardiolipin (CL) is an important component of the inner mitochondrial membrane where it constitutes about 20% of the total lipid composition. It is essential for the optimal function of numerous enzymes that are involved in mitochondrial energy metabolism (Wikipedia). Cardiolipin biosynthesis occurs mainly in the mitochondria, but there also exists an alternative synthesis route for CDP-diacylglycerol that takes place in the endoplasmic reticulum. This second route may supplement this pathway. All membrane-localized enzymes are coloured dark green in the image. First, dihydroxyacetone phosphate (or glycerone phosphate) from glycolysis is used by the cytosolic enzyme glycerol-3-phosphate dehydrogenase [NAD(+)] to synthesize sn-glycerol 3-phosphate. Second, the mitochondrial outer membrane enzyme glycerol-3-phosphate acyltransferase esterifies an acyl-group to the sn-1 position of sn-glycerol 3-phosphate to form 1-acyl-sn-glycerol 3-phosphate (lysophosphatidic acid or LPA). Third, the enzyme 1-acyl-sn-glycerol-3-phosphate acyltransferase converts LPA into phosphatidic acid (PA or 1,2-diacyl-sn-glycerol 3-phosphate) by esterifying an acyl-group to the sn-2 position of the glycerol backbone. PA is then transferred to the inner mitochondrial membrane to continue cardiolipin synthesis. Fourth, magnesium-dependent phosphatidate cytidylyltransferase catalyzes the conversion of PA into CDP-diacylglycerol. Fifth, CDP-diacylglycerol--glycerol-3-phosphate 3-phosphatidyltransferase synthesizes phosphatidylglycerophosphate (PGP). Sixth, phosphatidylglycerophosphatase and protein-tyrosine phosphatase dephosphorylates PGP to form phosphatidylglycerol (PG). Last, cardiolipin synthase catalyzes the synthesis of cardiolipin by transferring a phosphatidyl group from a second CDP-diacylglycerol to PG. It requires a divalent metal cation cofactor.

References
PMID 3027100, PMID 3755721, PMID 3015943, PMID 1721057, PMID 16682971, PMID 16141072